# Chloroalkane and chloroalkene degradation - Corynebacterium diphtheriae INCA 402
KEGG pathway cdh00625
Organism: Corynebacterium diphtheriae INCA 402 (Prokaryotes > Bacteria > Actinomycetota > Corynebacterium)
Projected from a reference pathway through KEGG orthologs, so not all of it need apply to this organism.
Class: Metabolism > Xenobiotics biodegradation and metabolism

[Reactions]
* trans-3-Chloro-2-propene-1-ol => trans-3-Chloroallyl aldehyde. trans-3-Chloro-2-propene-1-ol + NAD+ <=> trans-3-Chloroallyl aldehyde + NADH + H+ (R05233, EC 1.1.1.1). Catalysed by alcohol dehydrogenase, propanol-preferring: adhA (CDB402_1966).
* cis-3-Chloro-2-propene-1-ol => cis-3-Chloroallyl aldehyde. cis-3-Chloro-2-propene-1-ol + NAD+ <=> cis-3-Chloroallyl aldehyde + NADH + H+ (R05234, EC 1.1.1.1). Catalysed by alcohol dehydrogenase, propanol-preferring: adhA.
